Geraniol degradation in Limosilactobacillus ingluviei DSM 15946
Subsystem of Lactobacillus ingluviei DSM 15946 (Tjmoutinho/Lactobacillus), a genome-scale metabolic model of Limosilactobacillus ingluviei DSM 15946. It holds 4 reactions and 2 genes.
The model file names no subsystems; reactions are grouped by the subsystem or pathway that their identifiers have in BiGG, VMH, KEGG or MetaCyc, so a group may be only a fragment of its pathway.

1. rxn07875 (rxn07875_c), EC 1.2.1.-, 1.2.1.86
   H2O + NAD + Geranial <=> NADH + 2 H+ + Geranic acid  (cytosol)
   Genes: 1423760_._3_._peg_._2002

2. rxn07876 (rxn07876_c), EC 1.2.1.-
   H2O + NAD + (R)-(+)-Citronellal <=> NADH + 2 H+ + Citronellate  (cytosol)
   Genes: 1423760_._3_._peg_._2002

3. rxn07885 (rxn07885_c), EC 1.2.1.-
   H2O + NAD + (S)-(-)-Citronellal <=> NADH + 2 H+ + Citronellate  (cytosol)
   Genes: 1423760_._3_._peg_._2002

4. 3-hydroxy-5-methylhex-4-enoyl-CoA:NAD+ oxidoreductase (rxn07883_c), EC 1.1.1.35
   NAD + 3-Hydroxy-5-methylhex-4-enoyl-CoA <=> NADH + H+ + 5-Methyl-3-oxo-4-hexenoyl-CoA  (cytosol)
   Genes: 1423760_._3_._peg_._892

Genes: 1423760_._3_._peg_._2002, 1423760_._3_._peg_._892